One subsystem of Lactobacillus fermentum strain SNUV175 (Tjmoutinho/Lactobacillus), a genome-scale metabolic model of Limosilactobacillus fermentum: 3 reactions and 2 genes.
The model file names no subsystems; reactions are grouped by the subsystem or pathway that their identifiers have in BiGG, VMH, KEGG or MetaCyc, so a group may be only a fragment of its pathway.

- H2O + NADP + 5-(2'-Formylethyl)-4,6-dihydroxypicolinate <=> NADPH + 2 H+ + 5-(2'-Carboxyethyl)-4,6-dihydroxypicolinate in the cytosol. rxn03366 (EC 1.2.1.-), encoded by 1613_._127_._peg_._2256.
- H2O + NAD + 5-(2'-Formylethyl)-4,6-dihydroxypicolinate <=> NADH + 2 H+ + 5-(2'-Carboxyethyl)-4,6-dihydroxypicolinate in the cytosol. rxn03365 (EC 1.2.1.-), encoded by 1613_._127_._peg_._2256.
- H2O + Indole-3-acetamide => NH3 + Indoleacetate in the cytosol. Indole-3-acetamide amidohydrolase (EC 3.5.1.4), encoded by 1613_._127_._peg_._699.

Genes: 1613_._127_._peg_._2256, 1613_._127_._peg_._699

Subsystem: Tryptophan metabolism